One subsystem of Latilactobacillus_fuchuensis_ELA214068_testmultiplegenomes (TheMEMOLab/SalmonMicrobialGenomeAtlas_SMGA), a genome-scale metabolic model of Latilactobacillus fuchuensis: 16 reactions.

reaction | equation | compartment | EC | gene rule | PMID
Chorismate pyruvate lyase | chorismate -> 4-hydroxybenzoate + Pyruvate | cytosol | 4.1.3.40 | - | -
Hydroxybenzoate octaprenyltransferase | 4-hydroxybenzoate + all-trans-Octaprenyl diphosphate -> 3-Octaprenyl-4-hydroxybenzoate + Diphosphate | cytosol | 2.5.1.39 | - | -
Octaprenyl-hydroxybenzoate decarboxylase | 3-Octaprenyl-4-hydroxybenzoate + H+ -> 2-Octaprenylphenol + CO2 | cytosol | 4.1.1.98 | - | -
2-Octaprenylphenol hydroxylase (anaerobic) | 2-Octaprenylphenol + 2 ATP + 3 H2O + NAD+ -> 2-Octaprenyl-6-hydroxyphenol + 2 ADP + 3 H+ + NADH + 2 phosphate | cytosol | - | - | -
2-octaprenyl-6-hydroxyphenol methylase | 2-Octaprenyl-6-hydroxyphenol + S-Adenosyl-L-methionine -> 2-Octaprenyl-6-methoxyphenol + S-Adenosyl-L-homocysteine + H+ | cytosol | 2.1.1.222 | - | -
2-octaprenyl-6-methoxyphenol hydroxylase (anaerobic) | 2-Octaprenyl-6-methoxyphenol + 2 ATP + 3 H2O + NAD+ -> 2-Octaprenyl-6-methoxy-1,4-benzoquinol + 2 ADP + 3 H+ + NADH + 2 phosphate | cytosol | - | - | -
2-Octaprenyl-6-methoxy-benzoquinol methylase | 2-Octaprenyl-6-methoxy-1,4-benzoquinol + S-Adenosyl-L-methionine -> 2-Octaprenyl-3-methyl-6-methoxy- 1,4-benzoquinol + S-Adenosyl-L-homocysteine + H+ | cytosol | 2.1.1.201 | - | -
2-Octaprenyl-3-methyl-6-methoxy-1,4-benzoquinol hydroxylase (anaerobic) | 2-Octaprenyl-3-methyl-6-methoxy- 1,4-benzoquinol + 2 ATP + 3 H2O + NAD+ -> 2-Octaprenyl-3-methyl-5-hydroxy-6-methoxy-1,4-benzoquinol + 2 ADP + 3 H+ + NADH + 2 phosphate | cytosol | - | - | -
3-Dimethylubiquinonol 3-methyltransferase | 2-Octaprenyl-3-methyl-5-hydroxy-6-methoxy-1,4-benzoquinol + S-Adenosyl-L-methionine -> S-Adenosyl-L-homocysteine + H+ + Ubiquinol-8 | cytosol | 2.1.1.64 | - | -
2 succinyl 6 hydroxy 2 4 cyclohexadiene 1 carboxylate synthase | 2-Oxoglutarate + H+ + Isochorismate <-> 2-Succinyl-6-hydroxy-2,4-cyclohexadiene-1-carboxylate + CO2 + Pyruvate | cytosol | - | - | -
O-succinylbenzoate-CoA synthase | 2-Succinyl-6-hydroxy-2,4-cyclohexadiene-1-carboxylate -> H2O + o-Succinylbenzoate | cytosol | 4.2.1.113 | - | -
o-succinylbenzoate-CoA ligase | ATP + CoA + o-Succinylbenzoate -> AMP + Diphosphate + O-Succinylbenzoyl-CoA | cytosol | 6.2.1.26 | - | -
naphthoate synthase | O-Succinylbenzoyl-CoA -> CoA + 1,4-Dihydroxy-2-naphthoate | cytosol | 4.1.3.36 | - | -
1,4-dihydroxy-2-naphthoate octaprenyltransferase | 1,4-Dihydroxy-2-naphthoate + H+ + all-trans-Octaprenyl diphosphate -> 2-Demethylmenaquinol 8 + CO2 + Diphosphate | cytosol | 2.5.1.74 | - | -
S-adenosylmethione:2-demthylmenaquinole methyltransferase (menaquinone 8) | 2-Demethylmenaquinol 8 + S-Adenosyl-L-methionine -> S-Adenosyl-L-homocysteine + H+ + Menaquinol 8 | cytosol | 2.1.1.163 | - | -
isochorismate synthase | chorismate <-> Isochorismate | cytosol | 5.4.4.2 | - | -

Subsystem: Ubiquinone and other terpenoid-quinone biosynthesis